A KEGG organism pathway
Organism: Mycobacterium tuberculosis KZN 1435 (Prokaryotes > Bacteria > Actinomycetota > Mycobacterium)
The steps and any description are KEGG's general ones. This genome's genes are matched to them by orthology.

Reactions:
* N-Acylsphingosine => Sphingosine. N-Acylsphingosine + H2O <=> Fatty acid + Sphingosine (R01494, EC 3.5.1.23). Catalysed by neutral ceramidase: TBMG_00682.
* Dihydroceramide => Sphinganine. Dihydroceramide + H2O <=> Fatty acid + Sphinganine (R06518, EC 3.5.1.23). Catalysed by neutral ceramidase: TBMG_00682.
* Phytoceramide => Phytosphingosine. Phytoceramide + H2O <=> Fatty acid + Phytosphingosine (R06528, EC 3.5.1.23). Catalysed by neutral ceramidase: TBMG_00682.
* Sphingomyelin => N-Acylsphingosine. Sphingomyelin + H2O <=> N-Acylsphingosine + Choline phosphate (R02541, EC 3.1.4.12). Catalysed by sphingomyelin phosphodiesterase: TBMG_03100.

This pathway is Sphingolipid metabolism - Mycobacterium tuberculosis KZN 1435.
KEGG pathway mtb00600
Class: Metabolism > Lipid metabolism
